One subsystem of iPN730 (itsamit/Lachancea-kluyveri), a genome-scale metabolic model of an organism or community that the file does not name: 6 reactions and 12 genes.
The model file names no subsystems; reactions are grouped by the subsystem or pathway that their identifiers have in BiGG, VMH, KEGG or MetaCyc, so a group may be only a fragment of its pathway.

1. aldehyde dehydrogenase 2 phenylethanol NAD mitochondrial, EC 1.1.1.1, 1.1.1.90
   H plus + NADH + alpha_Tolualdehyde <-> 2_phenylethanol + NAD  (mitochondria)
   Genes: PCCGCIGL_03671 or PCCGCIGL_01252

2. amidase, EC 3.5.1.4
   H2O + 2_Phenylacetamide -> NH4 plus + PACT  (cytosol)
   Genes: PCCGCIGL_07433

3. phenylalanine transaminase, EC 2.6.1.1, 2.6.1.5, 2.6.1.57
   2_Oxoglutarate + L_Phenylalanine <-> L_Glutamate + Phenylpyruvate  (cytosol)
   Genes: PCCGCIGL_04260 or PCCGCIGL_04594

4. Phenylpyruvate decarboxylase, EC 4.1.1.-, 4.1.1.43, 4.1.4.3
   H plus + Phenylpyruvate -> CO2 + alpha_Tolualdehyde  (cytosol)
   Genes: PCCGCIGL_06393 or PCCGCIGL_05670

5. aldehyde dehydrogenase phenylacetaldehyde NAD, EC 1.2.1.39, 1.2.1.5
   H2O + NAD + alpha_Tolualdehyde -> 2 H plus + NADH + PACT  (cytosol)
   Genes: PCCGCIGL_03904

6. aldehyde dehydrogenase 2 phenylethanol NAD, EC 1.1.1.1, 1.1.1.90
   H plus + NADH + alpha_Tolualdehyde -> 2_phenylethanol + NAD  (cytosol)
   Genes: PCCGCIGL_04824 or PCCGCIGL_02261 or PCCGCIGL_02504 or PCCGCIGL_05132

Subsystem: Phenylalanine metabolism